Aminobenzoate degradation in Streptococcus agalactiae NEM316
Subsystem of 211110.3 (emmamglass/PATHGENN), a genome-scale metabolic model of Streptococcus agalactiae NEM316. It holds 5 reactions and 7 genes.
The model file names no subsystems; reactions are grouped by the subsystem or pathway that their identifiers have in BiGG, VMH, KEGG or MetaCyc, so a group may be only a fragment of its pathway.
The model names genes by KEGG entries, such as bhm:D558_0941. These are probably homologs, not this organism's own genes.

reaction | equation | compartment | EC | gene rule | PMID
rxn06609 | (S)-4-Hydroxymandelate + A <=> 4-Hydroxybenzoylformate + AH2 | cytosol | 1.1.99.31 | bhm:D558_0941 | -
(S)-2-Hydroxy-2-Phenylacetate:Acceptor 2-Oxidoreductase | FMN + (S)-Mandelate <=> FMNH2 + Benzoylformate | cytosol | 1.1.99.31 | bhm:D558_0941 | -
4-Nitrophenylphosphatase | 4-Nitrophenyl phosphate + H2O <=> PNP + Phosphate | cytosol | 3.1.3.1, 3.1.3.2, 3.1.3.41 | bph:Bphy_7446 or sag:SAG0892 | -
Acylamide aminohydrolase | Benzamide + H2O => NH3 + Benzoate | cytosol | 3.5.1.4 | lagg:B0E33_10030 or san:gbs1540 or san:gbs1660 | -
Benzoyl phosphate phosphohydrolase | Benzoyl phosphate + H2O => Phosphate + H+ + Benzoate | cytosol | 3.6.1.7 | san:gbs1656 | -

Genes: bhm:D558_0941, bph:Bphy_7446, sag:SAG0892, lagg:B0E33_10030, san:gbs1540, san:gbs1660, san:gbs1656